Lipopolysaccharide Biosynthesis / Recycling in Thiobacillus denitrificans DSM 12475
Subsystem of EMBL GEMs Thiobacillus denitrificans DSM 12475, a genome-scale metabolic model of Thiobacillus denitrificans DSM 12475. It holds 19 reactions and 15 genes.
The model file names no subsystems; reactions are grouped by the subsystem or pathway that their identifiers have in BiGG, VMH, KEGG or MetaCyc, so a group may be only a fragment of its pathway.

reaction | equation | compartment | EC | gene rule | PMID
KDOPS: 3-deoxy -D-manno-octulosonic -acid 8-phosphate synthase | D-Arabinose 5-phosphate + H2O + Phosphoenolpyruvate -> 3-Deoxy-D-manno-octulosonate 8-phosphate + Phosphate | cytosol | 2.5.1.55 | WP_018077687.1 | -
KDOPP: 3-deoxy-manno-octulosonate-8-phosphatase | H2O + 3-Deoxy-D-manno-octulosonate 8-phosphate -> 3-Deoxy-D-manno-2-octulosonate + Phosphate | cytosol | 3.1.3.45 | WP_018077773.1 | -
KDOCT2: 3-deoxy-manno-octulosonate cytidylyltransferase | CTP + 3-Deoxy-D-manno-2-octulosonate -> CMP-3-deoxy-D-manno-octulosonate + Diphosphate | cytosol | 2.7.7.38 | WP_018077266.1 | -
MOAT: 3-deoxy-D-manno-octulosonic acid transferase | CMP-3-deoxy-D-manno-octulosonate + 2,3,2'3'-Tetrakis(beta-hydroxymyristoyl)-D-glucosaminyl-1,6-beta-D-glucosamine 1,4'-bisphosphate -> CMP + H+ + KDO-lipid IV(A) | cytosol | 2.4.99.12 | WP_018078299.1 | -
MOAT2: 3-deoxy-D-manno-octulosonic acid transferase | CMP-3-deoxy-D-manno-octulosonate + KDO-lipid IV(A) -> CMP + H+ + KDO(2)-lipid IV(A) | cytosol | 2.4.99.13 | WP_018078299.1 | -
EDTXS1: Endotoxin Synthesis (lauroyl transferase) | Dodecanoyl-ACP (n-C12:0ACP) + KDO(2)-lipid IV(A) -> Acyl carrier protein + KDO(2)-lipid IV(A) with laurate | cytosol | 2.3.1.241 | WP_018078461.1 or WP_018078462.1 | -
UAGAAT: UDP-N-acetylglucosamine acyltransferase | (R)-3-Hydroxytetradecanoyl-[acyl-carrier protein] + UDP-N-acetyl-D-glucosamine <-> Acyl carrier protein + UDP-3-O-(3-hydroxytetradecanoyl)-N-acetylglucosamine | cytosol | 2.3.1.129 | WP_018077532.1 or (WP_018077532.1 and WP_018078559.1) | -
UHGADA: UDP-3-O-acetylglucosamine deacetylase | H2O + UDP-3-O-(3-hydroxytetradecanoyl)-N-acetylglucosamine -> Acetate + UDP-3-O-(3-hydroxytetradecanoyl)-D-glucosamine | cytosol | 3.5.1.108 | WP_018076812.1 | -
U23GAAT: UDP-3-O-(3-hydroxymyristoyl)glucosamine acyltransferase | (R)-3-Hydroxytetradecanoyl-[acyl-carrier protein] + UDP-3-O-(3-hydroxytetradecanoyl)-D-glucosamine -> Acyl carrier protein + H+ + UDP-2,3-bis(3-hydroxytetradecanoyl)glucosamine | cytosol | 2.3.1.191 | WP_018077534.1 | -
LPADSS: Lipid A disaccaride synthase | 2,3-Bis(3-hydroxytetradecanoyl)-beta-D-glucosaminyl 1-phosphate + UDP-2,3-bis(3-hydroxytetradecanoyl)glucosamine -> H+ + Lipid A Disaccharide + UDP | cytosol | 2.4.1.182 | WP_018077531.1 | -
TDSK: Tetraacyldisaccharide 4'kinase | ATP + Lipid A Disaccharide -> ADP + H+ + 2,3,2'3'-Tetrakis(beta-hydroxymyristoyl)-D-glucosaminyl-1,6-beta-D-glucosamine 1,4'-bisphosphate | cytosol | 2.7.1.130 | WP_018077269.1 | -
USHD: UDP-sugar hydrolase | H2O + UDP-2,3-bis(3-hydroxytetradecanoyl)glucosamine -> 2 H+ + 2,3-Bis(3-hydroxytetradecanoyl)-beta-D-glucosaminyl 1-phosphate + UMP | cytosol | 3.6.1.54 | WP_018076453.1 | -
EDTXS2: Endotoxin Synthesis (myristoyl transferase) | KDO(2)-lipid IV(A) with laurate + Myristoyl-ACP (n-C14:0ACP) -> Acyl carrier protein + KDO(2)-lipid (A) | cytosol | 2.3.1.243 | - | -
LIPAabcpp: Lipid A transport via ABC system (periplasm) | ATP [cytosol] + H2O [cytosol] + KDO(2)-lipid (A) [cytosol] -> ADP [cytosol] + H+ [cytosol] + Phosphate [cytosol] + KDO(2)-lipid (A) [periplasm] | several | - | WP_018078472.1 or WP_018079218.1 | -
LIPAtex: Lipid A transport via vector (periplasm to extracellular) | KDO(2)-lipid (A) [periplasm] -> KDO(2)-lipid (A) [extracellular space] | several | - | - | -
EDTXS3: Endotoxin Synthesis (palmitoleoyl ACP) | Cis-hexadec-9-enoyl-[acyl-carrier protein] (n-C16:1) + KDO(2)-lipid IV(A) -> Acyl carrier protein + KDO(2)-lipid IV(A) with palmitoleoyl | cytosol | - | WP_018078461.1 | -
EDTXS4: Endotoxin Synthesis (myristoyl transferase) | KDO(2)-lipid IV(A) with palmitoleoyl + Myristoyl-ACP (n-C14:0ACP) -> Acyl carrier protein + Cold adapted KDO(2)-lipid (A) | cytosol | - | - | -
LIPACabcpp: Lipid (cold) A transport via ABC system (periplasm) | ATP [cytosol] + H2O [cytosol] + Cold adapted KDO(2)-lipid (A) [cytosol] -> ADP [cytosol] + H+ [cytosol] + Phosphate [cytosol] + Cold adapted KDO(2)-lipid (A) [periplasm] | several | - | WP_018078472.1 | -
CLIPAtex: Cold lipid A transport via vector (periplasm to extracellular) | Cold adapted KDO(2)-lipid (A) [periplasm] -> Cold adapted KDO(2)-lipid (A) [extracellular space] | several | - | - | -